Biosynthesis of secondary metabolites - Chitinophaga pendula (part 1 of 2)
KEGG pathway chf01110
Organism: Chitinophaga pendula (Prokaryotes > Bacteria > Bacteroidota > Chitinophaga)
Projected from a reference pathway through KEGG orthologs, so not all of it need apply to this organism.
Only part of this genome's gene assignments is listed here.
Class: Pathway map

Valine/isoleucine biosynthesis, pyruvate => valine / 2-oxobutanoate => isoleucine (module M00019, complete in this genome):
1) Pyruvate <=> (S)-2-Acetolactate. (S)-2-Acetolactate + CO2 <=> 2 Pyruvate (R00226, EC 2.2.1.6). Catalysed by acetolactate synthase I/II/III large subunit: ilvB (KTO58_17425), KTO58_25260; acetolactate synthase I/III small subunit: ilvN (KTO58_17420).
2) (S)-2-Acetolactate <=> 3-Hydroxy-3-methyl-2-oxobutanoic acid (R05071, EC 1.1.1.86). Catalysed by ketol-acid reductoisomerase: ilvC (KTO58_17415).
3) 3-Hydroxy-3-methyl-2-oxobutanoic acid <=> (R)-2,3-Dihydroxy-3-methylbutanoate. (R)-2,3-Dihydroxy-3-methylbutanoate + NADP+ <=> 3-Hydroxy-3-methyl-2-oxobutanoic acid + NADPH + H+ (R04440, EC 1.1.1.86). Catalysed by ketol-acid reductoisomerase: ilvC.
* Alternative to steps 2-3: (S)-2-Acetolactate => (R)-2,3-Dihydroxy-3-methylbutanoate. (R)-2,3-Dihydroxy-3-methylbutanoate + NADP+ <=> (S)-2-Acetolactate + NADPH + H+ (R04439, EC 1.1.1.86). Catalysed by ketol-acid reductoisomerase: ilvC.
4) (R)-2,3-Dihydroxy-3-methylbutanoate <=> 3-Methyl-2-oxobutanoic acid. (R)-2,3-Dihydroxy-3-methylbutanoate <=> 3-Methyl-2-oxobutanoic acid + H2O (R04441, EC 4.2.1.9). Catalysed by dihydroxy-acid dehydratase: ilvD (KTO58_17430).
5) 3-Methyl-2-oxobutanoic acid <=> L-Valine. L-Valine + 2-Oxoglutarate <=> 3-Methyl-2-oxobutanoic acid + L-Glutamate (R01214, EC 2.6.1.42). Catalysed by branched-chain amino acid aminotransferase: KTO58_17435, KTO58_18730.
6) New starting compound: 2-Oxobutanoate <=> (S)-2-Aceto-2-hydroxybutanoate. Pyruvate + 2-Oxobutanoate <=> (S)-2-Aceto-2-hydroxybutanoate + CO2 (R08648, EC 2.2.1.6). Catalysed by acetolactate synthase I/II/III large subunit: ilvB, KTO58_25260; acetolactate synthase I/III small subunit: ilvN.
7) (S)-2-Aceto-2-hydroxybutanoate <=> (R)-3-Hydroxy-3-methyl-2-oxopentanoate (R05069, EC 1.1.1.86). Catalysed by ketol-acid reductoisomerase: ilvC.
8) (R)-3-Hydroxy-3-methyl-2-oxopentanoate <=> (R)-2,3-Dihydroxy-3-methylpentanoate. (R)-2,3-Dihydroxy-3-methylpentanoate + NADP+ <=> (R)-3-Hydroxy-3-methyl-2-oxopentanoate + NADPH + H+ (R05068, EC 1.1.1.86). Catalysed by ketol-acid reductoisomerase: ilvC.
9) (R)-2,3-Dihydroxy-3-methylpentanoate <=> (S)-3-Methyl-2-oxopentanoic acid. (R)-2,3-Dihydroxy-3-methylpentanoate <=> (S)-3-Methyl-2-oxopentanoic acid + H2O (R05070, EC 4.2.1.9). Catalysed by dihydroxy-acid dehydratase: ilvD.
10) (S)-3-Methyl-2-oxopentanoic acid <=> L-Isoleucine. L-Isoleucine + 2-Oxoglutarate <=> (S)-3-Methyl-2-oxopentanoic acid + L-Glutamate (R02199, EC 2.6.1.42). Catalysed by branched-chain amino acid aminotransferase: KTO58_17435, KTO58_18730.

Histidine biosynthesis, PRPP => histidine (module M00026, complete in this genome):
1) 5-Phospho-alpha-D-ribose 1-diphosphate <=> 1-(5-Phospho-D-ribosyl)-ATP. 1-(5-Phospho-D-ribosyl)-ATP + Diphosphate <=> ATP + 5-Phospho-alpha-D-ribose 1-diphosphate (R01071, EC 2.4.2.17). Catalysed by ATP phosphoribosyltransferase: KTO58_17975.
2) 1-(5-Phospho-D-ribosyl)-ATP <=> Phosphoribosyl-AMP. 1-(5-Phospho-D-ribosyl)-ATP + H2O <=> Phosphoribosyl-AMP + Diphosphate (R04035, EC 3.6.1.31). Catalysed by phosphoribosyl-AMP cyclohydrolase / phosphoribosyl-ATP pyrophosphohydrolase: KTO58_17905.
3) Phosphoribosyl-AMP <=> 5-(5-Phospho-D-ribosylaminoformimino)-1-(5-phosphoribosyl)-imidazole-4-carboxamide. Phosphoribosyl-AMP + H2O <=> 5-(5-Phospho-D-ribosylaminoformimino)-1-(5-phosphoribosyl)-imidazole-4-carboxamide (R04037, EC 3.5.4.19). Catalysed by phosphoribosyl-AMP cyclohydrolase / phosphoribosyl-ATP pyrophosphohydrolase: KTO58_17905.
4) 5-(5-Phospho-D-ribosylaminoformimino)-1-(5-phosphoribosyl)-imidazole-4-carboxamide <=> N-(5'-Phospho-D-1'-ribulosylformimino)-5-amino-1-(5''-phospho-D-ribosyl)-4-imidazolecarboxamide (R04640, EC 5.3.1.16). Catalysed by phosphoribosylformimino-5-aminoimidazole carboxamide ribotide isomerase: hisA (KTO58_17915).
5) N-(5'-Phospho-D-1'-ribulosylformimino)-5-amino-1-(5''-phospho-D-ribosyl)-4-imidazolecarboxamide <=> D-erythro-1-(Imidazol-4-yl)glycerol 3-phosphate. N-(5'-Phospho-D-1'-ribulosylformimino)-5-amino-1-(5''-phospho-D-ribosyl)-4-imidazolecarboxamide + L-Glutamine <=> D-erythro-1-(Imidazol-4-yl)glycerol 3-phosphate + 1-(5'-Phosphoribosyl)-5-amino-4-imidazolecarboxamide + L-Glutamate (R04558, EC 4.3.2.10). Catalysed by imidazole glycerol-phosphate synthase subunit HisF: hisF (KTO58_17910); imidazole glycerol-phosphate synthase subunit HisH: hisH (KTO58_17920).
6) D-erythro-1-(Imidazol-4-yl)glycerol 3-phosphate <=> 3-(Imidazol-4-yl)-2-oxopropyl phosphate. D-erythro-1-(Imidazol-4-yl)glycerol 3-phosphate <=> 3-(Imidazol-4-yl)-2-oxopropyl phosphate + H2O (R03457, EC 4.2.1.19). Catalysed by imidazoleglycerol-phosphate dehydratase / histidinol-phosphatase: hisB (KTO58_17960).
7) 3-(Imidazol-4-yl)-2-oxopropyl phosphate <=> L-Histidinol phosphate. L-Histidinol phosphate + 2-Oxoglutarate <=> 3-(Imidazol-4-yl)-2-oxopropyl phosphate + L-Glutamate (R03243, EC 2.6.1.9). Catalysed by histidinol-phosphate aminotransferase: hisC (KTO58_17965).
8) L-Histidinol phosphate <=> L-Histidinol. L-Histidinol phosphate + H2O <=> L-Histidinol + Orthophosphate (R03013, EC 3.1.3.15). Catalysed by imidazoleglycerol-phosphate dehydratase / histidinol-phosphatase: hisB.
9) L-Histidinol <=> L-Histidinal. L-Histidinol + NAD+ <=> L-Histidinal + NADH + H+ (R03012, EC 1.1.1.23). Catalysed by histidinol dehydrogenase: hisD (KTO58_17970).
10) L-Histidinal <=> L-Histidine. L-Histidinal + H2O + NAD+ <=> L-Histidine + NADH + H+ (R01163, EC 1.1.1.23). Catalysed by histidinol dehydrogenase: hisD.

Heme biosynthesis, plants and bacteria, glutamate => heme (module M00121, complete in this genome):
1) L-Glutamate <=> L-Glutamyl-tRNA(Glu). tRNA(Glu) + L-Glutamate + ATP <=> L-Glutamyl-tRNA(Glu) + Diphosphate + AMP (R05578, EC 6.1.1.17). Catalysed by glutamyl-tRNA synthetase: gltX (KTO58_26380).
2) L-Glutamyl-tRNA(Glu) <=> (S)-4-Amino-5-oxopentanoate. L-Glutamyl-tRNA(Glu) + NADPH + H+ <=> (S)-4-Amino-5-oxopentanoate + tRNA(Glu) + NADP+ (R04109, EC 1.2.1.70). Catalysed by glutamyl-tRNA reductase: hemA (KTO58_02455).
3) (S)-4-Amino-5-oxopentanoate <=> 5-Aminolevulinate. 5-Aminolevulinate <=> (S)-4-Amino-5-oxopentanoate (R02272, EC 5.4.3.8). Catalysed by glutamate-1-semialdehyde 2,1-aminomutase: hemL (KTO58_02425).
4) 5-Aminolevulinate <=> Porphobilinogen. 2 5-Aminolevulinate <=> Porphobilinogen + 2 H2O (R00036, EC 4.2.1.24). Catalysed by porphobilinogen synthase: hemB (KTO58_02430).
5) Porphobilinogen <=> Hydroxymethylbilane. 4 Porphobilinogen + H2O <=> Hydroxymethylbilane + 4 Ammonia (R00084, EC 2.5.1.61). Catalysed by hydroxymethylbilane synthase: hemC (KTO58_02450).
6) Hydroxymethylbilane <=> Uroporphyrinogen III. Hydroxymethylbilane <=> Uroporphyrinogen III + H2O (R03165, EC 4.2.1.75). Catalysed by uroporphyrinogen-III synthase: KTO58_25415.
7) Uroporphyrinogen III <=> Coproporphyrinogen III. Uroporphyrinogen III <=> Coproporphyrinogen III + 4 CO2 (R03197, EC 4.1.1.37). Catalysed by uroporphyrinogen decarboxylase: hemE (KTO58_02440).
8) Coproporphyrinogen III <=> Protoporphyrinogen IX. Coproporphyrinogen III + Oxygen <=> Protoporphyrinogen IX + 2 CO2 + 2 H2O (R03220, EC 1.3.3.3). Catalysed by coproporphyrinogen III oxidase: hemF (KTO58_02435).
9) Protoporphyrinogen IX <=> Protoporphyrin. Protoporphyrinogen IX + 3 Oxygen <=> Protoporphyrin + 3 Hydrogen peroxide (R03222, EC 1.3.3.4). Catalysed by protoporphyrinogen/coproporphyrinogen III oxidase: hemG (KTO58_02465).
10) Protoporphyrin <=> Heme. Protoporphyrin + Fe2+ <=> Heme + 2 H+ (R00310, EC 4.98.1.1). Catalysed by protoporphyrin/coproporphyrin ferrochelatase: hemH (KTO58_02460).

C5 isoprenoid biosynthesis, non-mevalonate pathway (module M00096, complete in this genome):
1) D-Glyceraldehyde 3-phosphate + Pyruvate <=> 1-Deoxy-D-xylulose 5-phosphate. Pyruvate + D-Glyceraldehyde 3-phosphate <=> 1-Deoxy-D-xylulose 5-phosphate + CO2 (R05636, EC 2.2.1.7). Catalysed by 1-deoxy-D-xylulose-5-phosphate synthase: dxs (KTO58_25990).
2) 1-Deoxy-D-xylulose 5-phosphate <=> 2-C-Methyl-D-erythritol 4-phosphate. 2-C-Methyl-D-erythritol 4-phosphate + NADP+ <=> 1-Deoxy-D-xylulose 5-phosphate + NADPH + H+ (R05688, EC 1.1.1.267). Catalysed by 1-deoxy-D-xylulose-5-phosphate reductoisomerase: KTO58_16440.
3) 2-C-Methyl-D-erythritol 4-phosphate <=> 4-(Cytidine 5'-diphospho)-2-C-methyl-D-erythritol. 2-C-Methyl-D-erythritol 4-phosphate + CTP <=> 4-(Cytidine 5'-diphospho)-2-C-methyl-D-erythritol + Diphosphate (R05633, EC 2.7.7.60). Catalysed by 2-C-methyl-D-erythritol 4-phosphate cytidylyltransferase: KTO58_19405.
4) 4-(Cytidine 5'-diphospho)-2-C-methyl-D-erythritol <=> 2-Phospho-4-(cytidine 5'-diphospho)-2-C-methyl-D-erythritol. 4-(Cytidine 5'-diphospho)-2-C-methyl-D-erythritol + ATP <=> 2-Phospho-4-(cytidine 5'-diphospho)-2-C-methyl-D-erythritol + ADP (R05634, EC 2.7.1.148). Catalysed by 4-diphosphocytidyl-2-C-methyl-D-erythritol kinase: KTO58_09090.
5) 2-Phospho-4-(cytidine 5'-diphospho)-2-C-methyl-D-erythritol <=> 2-C-Methyl-D-erythritol 2,4-cyclodiphosphate. 2-Phospho-4-(cytidine 5'-diphospho)-2-C-methyl-D-erythritol <=> 2-C-Methyl-D-erythritol 2,4-cyclodiphosphate + CMP (R05637, EC 4.6.1.12). Catalysed by 2-C-methyl-D-erythritol 2,4-cyclodiphosphate synthase: ispF (KTO58_21525).
6) 2-C-Methyl-D-erythritol 2,4-cyclodiphosphate <=> 1-Hydroxy-2-methyl-2-butenyl 4-diphosphate. 2-C-Methyl-D-erythritol 2,4-cyclodiphosphate + 2 Reduced ferredoxin <=> 1-Hydroxy-2-methyl-2-butenyl 4-diphosphate + H2O + 2 Oxidized ferredoxin (R08689, EC 1.17.7.1). Catalysed by (E)-4-hydroxy-3-methylbut-2-enyl-diphosphate synthase: ispG (KTO58_22980). Alternatively: 1-Hydroxy-2-methyl-2-butenyl 4-diphosphate + H2O + Oxidized flavodoxin <=> 2-C-Methyl-D-erythritol 2,4-cyclodiphosphate + Reduced flavodoxin (R10859, EC 1.17.7.3). Catalysed by (E)-4-hydroxy-3-methylbut-2-enyl-diphosphate synthase: ispG.
7) 1-Hydroxy-2-methyl-2-butenyl 4-diphosphate <=> Isopentenyl diphosphate. 1-Hydroxy-2-methyl-2-butenyl 4-diphosphate + 2 Reduced ferredoxin + 2 H+ <=> Isopentenyl diphosphate + 2 Oxidized ferredoxin + H2O (R05884, EC 1.17.7.4). Catalysed by 4-hydroxy-3-methylbut-2-en-1-yl diphosphate reductase: KTO58_01515.
8) Isopentenyl diphosphate <=> Dimethylallyl diphosphate (R01123, EC 5.3.3.2). Catalysed by isopentenyl-diphosphate Delta-isomerase: idi (KTO58_12615).

Lysine biosynthesis, DAP aminotransferase pathway, aspartate => lysine (module M00527, complete in this genome):
1) L-Aspartate <=> 4-Phospho-L-aspartate. ATP + L-Aspartate <=> ADP + 4-Phospho-L-aspartate (R00480, EC 2.7.2.4). Catalysed by aspartate kinase: KTO58_00810, KTO58_06270, KTO58_15510; bifunctional aspartokinase / homoserine dehydrogenase 1: thrA (KTO58_06150).
2) 4-Phospho-L-aspartate <=> L-Aspartate 4-semialdehyde. L-Aspartate 4-semialdehyde + Orthophosphate + NADP+ <=> 4-Phospho-L-aspartate + NADPH + H+ (R02291, EC 1.2.1.11). Catalysed by aspartate-semialdehyde dehydrogenase: KTO58_25060.
3) L-Aspartate 4-semialdehyde <=> (2S,4S)-4-Hydroxy-2,3,4,5-tetrahydrodipicolinate. L-Aspartate 4-semialdehyde + Pyruvate <=> (2S,4S)-4-Hydroxy-2,3,4,5-tetrahydrodipicolinate + H2O (R10147, EC 4.3.3.7). Catalysed by 4-hydroxy-tetrahydrodipicolinate synthase: dapA (KTO58_01470), KTO58_05205.
4) (2S,4S)-4-Hydroxy-2,3,4,5-tetrahydrodipicolinate <=> 2,3,4,5-Tetrahydrodipicolinate. 2,3,4,5-Tetrahydrodipicolinate + NAD+ + H2O <=> (2S,4S)-4-Hydroxy-2,3,4,5-tetrahydrodipicolinate + NADH + H+ (R04198, EC 1.17.1.8). Catalysed by 4-hydroxy-tetrahydrodipicolinate reductase: dapB (KTO58_16685). Alternatively: 2,3,4,5-Tetrahydrodipicolinate + NADP+ + H2O <=> (2S,4S)-4-Hydroxy-2,3,4,5-tetrahydrodipicolinate + NADPH + H+ (R04199, EC 1.17.1.8). Catalysed by 4-hydroxy-tetrahydrodipicolinate reductase: dapB.
5) 2,3,4,5-Tetrahydrodipicolinate <=> LL-2,6-Diaminoheptanedioate. LL-2,6-Diaminoheptanedioate + 2-Oxoglutarate <=> 2,3,4,5-Tetrahydrodipicolinate + L-Glutamate + H2O (R07613, EC 2.6.1.83). Catalysed by LL-diaminopimelate aminotransferase: KTO58_17330.
6) LL-2,6-Diaminoheptanedioate <=> meso-2,6-Diaminoheptanedioate (R02735, EC 5.1.1.7). Catalysed by diaminopimelate epimerase: dapF (KTO58_12345).
7) meso-2,6-Diaminoheptanedioate <=> L-Lysine. meso-2,6-Diaminoheptanedioate <=> L-Lysine + CO2 (R00451, EC 4.1.1.20). Catalysed by diaminopimelate decarboxylase: lysA (KTO58_20595).

Tryptophan biosynthesis, chorismate => tryptophan (module M00023, complete in this genome):
1) Chorismate <=> Anthranilate. Chorismate + Ammonia <=> Anthranilate + Pyruvate + H2O (R00985, EC 4.1.3.27). Catalysed by anthranilate synthase component I: KTO58_17955; anthranilate synthase component II: KTO58_17950. Alternatively: Chorismate + L-Glutamine <=> Anthranilate + Pyruvate + L-Glutamate (R00986, EC 4.1.3.27). Catalysed by anthranilate synthase component I: KTO58_17955; anthranilate synthase component II: KTO58_17950.
2) Anthranilate <=> N-(5-Phospho-D-ribosyl)anthranilate. N-(5-Phospho-D-ribosyl)anthranilate + Diphosphate <=> Anthranilate + 5-Phospho-alpha-D-ribose 1-diphosphate (R01073, EC 2.4.2.18). Catalysed by anthranilate phosphoribosyltransferase: trpD (KTO58_17945).
3) N-(5-Phospho-D-ribosyl)anthranilate <=> 1-(2-Carboxyphenylamino)-1-deoxy-D-ribulose 5-phosphate (R03509, EC 5.3.1.24). Catalysed by phosphoribosylanthranilate isomerase: KTO58_17935.
4) 1-(2-Carboxyphenylamino)-1-deoxy-D-ribulose 5-phosphate <=> Indoleglycerol phosphate. 1-(2-Carboxyphenylamino)-1-deoxy-D-ribulose 5-phosphate <=> Indoleglycerol phosphate + CO2 + H2O (R03508, EC 4.1.1.48). Catalysed by indole-3-glycerol phosphate synthase: trpC (KTO58_17940).
5) Indoleglycerol phosphate <=> L-Tryptophan. L-Serine + Indoleglycerol phosphate <=> L-Tryptophan + D-Glyceraldehyde 3-phosphate + H2O (R02722, EC 4.2.1.20). Catalysed by tryptophan synthase alpha chain: trpA (KTO58_17925); tryptophan synthase beta chain: trpB (KTO58_17930).

Glyoxylate cycle (module M00012, complete in this genome):
1) Acetyl-CoA + Oxaloacetate <=> Citrate. Citrate + CoA <=> Acetyl-CoA + H2O + Oxaloacetate (R00351, EC 2.3.3.1). Catalysed by citrate synthase: KTO58_00465.
2) Citrate <=> cis-Aconitate. Citrate <=> cis-Aconitate + H2O (R01325, EC 4.2.1.3). Catalysed by aconitate hydratase: KTO58_16755.
3) cis-Aconitate <=> Isocitrate. Isocitrate <=> cis-Aconitate + H2O (R01900, EC 4.2.1.3). Catalysed by aconitate hydratase: KTO58_16755.
4) Isocitrate <=> Glyoxylate. Isocitrate <=> Succinate + Glyoxylate (R00479, EC 4.1.3.1). Catalysed by isocitrate/methylisocitrate lyase: aceA (KTO58_13420).
5) Acetyl-CoA + Glyoxylate <=> (S)-Malate. (S)-Malate + CoA <=> Acetyl-CoA + H2O + Glyoxylate (R00472, EC 2.3.3.9). Catalysed by malate synthase: aceB (KTO58_13415).
6) (S)-Malate <=> Oxaloacetate. (S)-Malate + NAD+ <=> Oxaloacetate + NADH + H+ (R00342, EC 1.1.1.37). Catalysed by malate dehydrogenase: mdh (KTO58_18415).

Threonine biosynthesis, aspartate => homoserine => threonine (module M00018, complete in this genome):
1) L-Aspartate <=> 4-Phospho-L-aspartate. Reaction R00480 (KTO58_00810, KTO58_06270, KTO58_15510, thrA), as in step 1 of module M00527.
2) 4-Phospho-L-aspartate <=> L-Aspartate 4-semialdehyde. Reaction R02291 (KTO58_25060), as in step 2 of module M00527.
3) L-Aspartate 4-semialdehyde <=> L-Homoserine. L-Homoserine + NAD+ <=> L-Aspartate 4-semialdehyde + NADH + H+ (R01773, EC 1.1.1.3). Catalysed by homoserine dehydrogenase: KTO58_17130; bifunctional aspartokinase / homoserine dehydrogenase 1: thrA. Alternatively: L-Homoserine + NADP+ <=> L-Aspartate 4-semialdehyde + NADPH + H+ (R01775, EC 1.1.1.3). Catalysed by homoserine dehydrogenase: KTO58_17130; bifunctional aspartokinase / homoserine dehydrogenase 1: thrA.
4) L-Homoserine <=> O-Phospho-L-homoserine. ATP + L-Homoserine <=> ADP + O-Phospho-L-homoserine (R01771, EC 2.7.1.39). Catalysed by homoserine kinase: KTO58_06145.
5) O-Phospho-L-homoserine <=> L-Threonine. O-Phospho-L-homoserine + H2O <=> L-Threonine + Orthophosphate (R01466, EC 4.2.3.1). Catalysed by threonine synthase: thrC (KTO58_06140).

Trehalose biosynthesis, D-glucose-1P => trehalose (module M00565, complete in this genome):
1) D-Glucose 1-phosphate <=> ADP-glucose. ATP + D-Glucose 1-phosphate <=> Diphosphate + ADP-glucose (R00948, EC 2.7.7.27). Catalysed by glucose-1-phosphate adenylyltransferase: KTO58_12510.
2) ADP-glucose <=> Amylose. ADP-glucose + Amylose <=> ADP + Amylose (R02421, EC 2.4.1.21). Catalysed by starch synthase: KTO58_08465, KTO58_12515.
3) Amylose <=> Starch (R02110, EC 2.4.1.18). Catalysed by 1,4-alpha-glucan branching enzyme: glgB (KTO58_06520).
4) Starch <=> Maltodextrin. Starch + n H2O <=> (n+1) Maltodextrin (R11261, EC 3.2.1.68). Catalysed by isoamylase: glgX (KTO58_06930).
5) Maltodextrin <=> 1-alpha-D-[(1->4)-alpha-D-Glucosyl](n-1)-alpha-D-glucopyranoside (R01824, EC 5.4.99.15). Catalysed by (1->4)-alpha-D-glucan 1-alpha-D-glucosylmutase: treY (KTO58_06925).
6) 1-alpha-D-[(1->4)-alpha-D-Glucosyl](n-1)-alpha-D-glucopyranoside <=> alpha,alpha-Trehalose. 1-alpha-D-[(1->4)-alpha-D-Glucosyl](n-1)-alpha-D-glucopyranoside + H2O <=> alpha,alpha-Trehalose + Maltodextrin (R11256, EC 3.2.1.141). Catalysed by maltooligosyltrehalose trehalohydrolase: treZ (KTO58_06920).

Pantothenate biosynthesis, valine/L-aspartate => pantothenate (module M00119, complete in this genome):
1) L-Valine <=> 3-Methyl-2-oxobutanoic acid. Reaction R01214 (KTO58_17435, KTO58_18730), as in step 5 of module M00019.
2) 3-Methyl-2-oxobutanoic acid <=> 2-Dehydropantoate. 5,10-Methylenetetrahydrofolate + 3-Methyl-2-oxobutanoic acid + H2O <=> Tetrahydrofolate + 2-Dehydropantoate (R01226, EC 2.1.2.11). Catalysed by 3-methyl-2-oxobutanoate hydroxymethyltransferase: panB (KTO58_08435).
3) 2-Dehydropantoate <=> (R)-Pantoate. (R)-Pantoate + NADP+ <=> 2-Dehydropantoate + NADPH + H+ (R02472, EC 1.1.1.169). Catalysed by 2-dehydropantoate 2-reductase: KTO58_06735.
4) New starting compound: L-Aspartate <=> beta-Alanine. L-Aspartate <=> beta-Alanine + CO2 (R00489, EC 4.1.1.11). Catalysed by aspartate 1-decarboxylase: KTO58_08455.
5) (R)-Pantoate + beta-Alanine <=> Pantothenate. ATP + (R)-Pantoate + beta-Alanine <=> AMP + Diphosphate + Pantothenate (R02473, EC 6.3.2.1). Catalysed by pantoate--beta-alanine ligase: panC (KTO58_08460).

Leucine biosynthesis, 2-oxoisovalerate => 2-oxoisocaproate (module M00432, complete in this genome):
1) 3-Methyl-2-oxobutanoic acid + Acetyl-CoA <=> alpha-Isopropylmalate. alpha-Isopropylmalate + CoA <=> Acetyl-CoA + 3-Methyl-2-oxobutanoic acid + H2O (R01213, EC 2.3.3.13). Catalysed by 2-isopropylmalate synthase: KTO58_16900.
2) alpha-Isopropylmalate <=> (2R,3S)-3-Isopropylmalate. alpha-Isopropylmalate <=> 2-Isopropylmaleate + H2O (R03968, EC 4.2.1.33). Catalysed by 3-isopropylmalate/(R)-2-methylmalate dehydratase large subunit: leuC (KTO58_11170), leuC (KTO58_16920); 3-isopropylmalate/(R)-2-methylmalate dehydratase small subunit: leuD (KTO58_11175), leuD (KTO58_16910). Then: (2R,3S)-3-Isopropylmalate <=> 2-Isopropylmaleate + H2O (R04001, EC 4.2.1.33). Catalysed by 3-isopropylmalate/(R)-2-methylmalate dehydratase large subunit: leuC; 3-isopropylmalate/(R)-2-methylmalate dehydratase small subunit: leuD.
3) (2R,3S)-3-Isopropylmalate => 4-Methyl-2-oxopentanoate. (2R,3S)-3-Isopropylmalate + NAD+ <=> (2S)-2-Isopropyl-3-oxosuccinate + NADH + H+ (R04426, EC 1.1.1.85). Catalysed by 3-isopropylmalate dehydrogenase: leuB (KTO58_11185), leuB (KTO58_16905). Then: 4-Methyl-2-oxopentanoate + CO2 <=> (2S)-2-Isopropyl-3-oxosuccinate (R01652). Non-enzymatic.

dTDP-L-Rha biosynthesis, Glc-1P => dTDP-L-Rha (module M00793, complete in this genome):
1) D-Glucose 1-phosphate <=> dTDP-glucose. dTTP + D-Glucose 1-phosphate <=> Diphosphate + dTDP-glucose (R02328, EC 2.7.7.24). Catalysed by glucose-1-phosphate thymidylyltransferase: rfbA (KTO58_26700), KTO58_27000.
2) dTDP-glucose <=> dTDP-4-oxo-6-deoxy-D-glucose. dTDP-glucose <=> dTDP-4-oxo-6-deoxy-D-glucose + H2O (R06513, EC 4.2.1.46). Catalysed by dTDP-glucose 4,6-dehydratase: KTO58_19485, rfbB (KTO58_19490), KTO58_25265.
3) dTDP-4-oxo-6-deoxy-D-glucose <=> dTDP-4-dehydro-beta-L-rhamnose (R06514, EC 5.1.3.13). Catalysed by dTDP-4-dehydrorhamnose 3,5-epimerase: rfbC (KTO58_19495).
4) dTDP-4-dehydro-beta-L-rhamnose <=> dTDP-L-rhamnose. dTDP-L-rhamnose + NADP+ <=> dTDP-4-dehydro-beta-L-rhamnose + NADPH + H+ (R02777, EC 1.1.1.133). Catalysed by dTDP-4-dehydrorhamnose reductase: KTO58_16020, rfbD (KTO58_19500), rfbD (KTO58_19505).

C10-C20 isoprenoid biosynthesis, bacteria (module M00364, complete in this genome):
1) Dimethylallyl diphosphate + Isopentenyl diphosphate <=> Geranyl diphosphate. Dimethylallyl diphosphate + Isopentenyl diphosphate <=> Diphosphate + Geranyl diphosphate (R01658, EC 2.5.1.1). Catalysed by geranylgeranyl diphosphate synthase, type II: KTO58_08370.
2) Geranyl diphosphate + Isopentenyl diphosphate <=> trans,trans-Farnesyl diphosphate. Geranyl diphosphate + Isopentenyl diphosphate <=> Diphosphate + trans,trans-Farnesyl diphosphate (R02003, EC 2.5.1.10). Catalysed by geranylgeranyl diphosphate synthase, type II: KTO58_08370.
3) trans,trans-Farnesyl diphosphate + Isopentenyl diphosphate <=> Geranylgeranyl diphosphate. trans,trans-Farnesyl diphosphate + Isopentenyl diphosphate <=> Diphosphate + Geranylgeranyl diphosphate (R02061, EC 2.5.1.29). Catalysed by geranylgeranyl diphosphate synthase, type II: KTO58_08370.

Zeaxanthin biosynthesis, lycopene => beta-carotene => zeaxanthin (module M01045, complete in this genome):
1) Lycopene <=> gamma-Carotene. Reaction R05341.
2) gamma-Carotene <=> beta-Carotene. Reaction R03824.
3) beta-Carotene <=> beta-Cryptoxanthin. beta-Carotene + 2 Reduced ferredoxin + H+ + Oxygen <=> beta-Cryptoxanthin + 2 Oxidized ferredoxin + H2O (R07558, EC 1.14.15.24). Catalysed by beta-carotene 3-hydroxylase: KTO58_14195.
4) beta-Cryptoxanthin <=> Zeaxanthin. beta-Cryptoxanthin + 2 Reduced ferredoxin + H+ + Oxygen <=> Zeaxanthin + 2 Oxidized ferredoxin + H2O (R07559, EC 1.14.15.24). Catalysed by beta-carotene 3-hydroxylase: KTO58_14195.

Riboflavin biosynthesis, plants and bacteria, GTP => riboflavin/FMN/FAD (module M00125, partly present):
1) GTP <=> 2,5-Diamino-6-(5-phospho-D-ribosylamino)pyrimidin-4(3H)-one. GTP + 4 H2O <=> Formate + 2,5-Diamino-6-(5-phospho-D-ribosylamino)pyrimidin-4(3H)-one + 2 Orthophosphate (R00425, EC 3.5.4.25). Catalysed by 3,4-dihydroxy 2-butanone 4-phosphate synthase / GTP cyclohydrolase II: KTO58_14750.
2) 2,5-Diamino-6-(5-phospho-D-ribosylamino)pyrimidin-4(3H)-one <=> 5-Amino-6-(5'-phosphoribosylamino)uracil. 2,5-Diamino-6-(5-phospho-D-ribosylamino)pyrimidin-4(3H)-one + H2O <=> 5-Amino-6-(5'-phosphoribosylamino)uracil + Ammonia (R03459, EC 3.5.4.26). Catalysed by diaminohydroxyphosphoribosylaminopyrimidine deaminase / 5-amino-6-(5-phosphoribosylamino)uracil reductase: ribD (KTO58_02555).
3) 5-Amino-6-(5'-phosphoribosylamino)uracil <=> 5-Amino-6-(5'-phospho-D-ribitylamino)uracil. 5-Amino-6-(5'-phospho-D-ribitylamino)uracil + NADP+ <=> 5-Amino-6-(5'-phosphoribosylamino)uracil + NADPH + H+ (R03458, EC 1.1.1.193). Catalysed by diaminohydroxyphosphoribosylaminopyrimidine deaminase / 5-amino-6-(5-phosphoribosylamino)uracil reductase: ribD.
4) 5-Amino-6-(5'-phospho-D-ribitylamino)uracil <=> 5-Amino-6-(1-D-ribitylamino)uracil. Reaction R07280.
5) New starting compound: D-Ribulose 5-phosphate <=> L-3,4-Dihydroxybutan-2-one 4-phosphate. D-Ribulose 5-phosphate <=> L-3,4-Dihydroxybutan-2-one 4-phosphate + Formate (R07281, EC 4.1.99.12). Catalysed by 3,4-dihydroxy 2-butanone 4-phosphate synthase / GTP cyclohydrolase II: KTO58_14750.
6) 5-Amino-6-(1-D-ribitylamino)uracil + L-3,4-Dihydroxybutan-2-one 4-phosphate <=> 6,7-Dimethyl-8-(D-ribityl)lumazine. 5-Amino-6-(1-D-ribitylamino)uracil + L-3,4-Dihydroxybutan-2-one 4-phosphate <=> 6,7-Dimethyl-8-(D-ribityl)lumazine + 2 H2O + Orthophosphate (R04457, EC 2.5.1.78). Catalysed by 6,7-dimethyl-8-ribityllumazine synthase: ribH (KTO58_10150).
7) 6,7-Dimethyl-8-(D-ribityl)lumazine <=> Riboflavin. 2 6,7-Dimethyl-8-(D-ribityl)lumazine <=> Riboflavin + 5-Amino-6-(1-D-ribitylamino)uracil (R00066, EC 2.5.1.9). Catalysed by riboflavin synthase: KTO58_18200.
8) Riboflavin <=> FMN. ATP + Riboflavin <=> ADP + FMN (R00549, EC 2.7.1.26). Catalysed by riboflavin kinase / FMN adenylyltransferase: KTO58_02320.
9) FMN <=> FAD. ATP + FMN <=> Diphosphate + FAD (R00161, EC 2.7.7.2). Catalysed by riboflavin kinase / FMN adenylyltransferase: KTO58_02320.

Shikimate pathway, phosphoenolpyruvate + erythrose-4P => chorismate (module M00022, partly present):
1) Phosphoenolpyruvate + D-Erythrose 4-phosphate <=> 2-Dehydro-3-deoxy-D-arabino-heptonate 7-phosphate. Reaction R01826.
2) 2-Dehydro-3-deoxy-D-arabino-heptonate 7-phosphate <=> 3-Dehydroquinate. 2-Dehydro-3-deoxy-D-arabino-heptonate 7-phosphate <=> 3-Dehydroquinate + Orthophosphate (R03083, EC 4.2.3.4). Catalysed by 3-dehydroquinate synthase: aroB (KTO58_17315), KTO58_27115.
3) 3-Dehydroquinate <=> 3-Dehydroshikimate. 3-Dehydroquinate <=> 3-Dehydroshikimate + H2O (R03084, EC 4.2.1.10). Catalysed by 3-dehydroquinate dehydratase II: aroQ (KTO58_15880).
4) 3-Dehydroshikimate <=> Shikimate. Reaction R02413.
5) Shikimate <=> Shikimate 3-phosphate. ATP + Shikimate <=> ADP + Shikimate 3-phosphate (R02412, EC 2.7.1.71). Catalysed by shikimate kinase: KTO58_03925.
6) Shikimate 3-phosphate <=> 5-O-(1-Carboxyvinyl)-3-phosphoshikimate. Phosphoenolpyruvate + Shikimate 3-phosphate <=> Orthophosphate + 5-O-(1-Carboxyvinyl)-3-phosphoshikimate (R03460, EC 2.5.1.19). Catalysed by 3-phosphoshikimate 1-carboxyvinyltransferase: aroA (KTO58_17310).
7) 5-O-(1-Carboxyvinyl)-3-phosphoshikimate <=> Chorismate. 5-O-(1-Carboxyvinyl)-3-phosphoshikimate <=> Chorismate + Orthophosphate (R01714, EC 4.2.3.5). Catalysed by chorismate synthase: KTO58_17305.

Ornithine-ammonia cycle (module M00978, partly present):
1) Ammonia <=> L-Glutamine. ATP + L-Glutamate + Ammonia <=> ADP + Orthophosphate + L-Glutamine (R00253, EC 6.3.1.2). Catalysed by glutamine synthetase: KTO58_11240, KTO58_18365.
2) L-Glutamine <=> Carbamoyl phosphate. 2 ATP + L-Glutamine + HCO3- + H2O <=> 2 ADP + Orthophosphate + L-Glutamate + Carbamoyl phosphate (R00575, EC 6.3.5.5). Catalysed by carbamoyl-phosphate synthase large subunit: carB (KTO58_22860); carbamoyl-phosphate synthase small subunit: carA (KTO58_18515).
3) Carbamoyl phosphate <=> L-Citrulline. Reaction R01398.
4) L-Citrulline <=> N-(L-Arginino)succinate. ATP + L-Citrulline + L-Aspartate <=> AMP + Diphosphate + N-(L-Arginino)succinate (R01954, EC 6.3.4.5). Catalysed by argininosuccinate synthase: argG (KTO58_02150).
5) N-(L-Arginino)succinate <=> L-Arginine. N-(L-Arginino)succinate <=> Fumarate + L-Arginine (R01086, EC 4.3.2.1). Catalysed by argininosuccinate lyase: argH (KTO58_02180).
6) L-Arginine <=> CO2 + Ammonia. Reaction R13308.

Phenylalanine biosynthesis, chorismate => phenylpyruvate => phenylalanine (module M00024, partly present):
1) Chorismate <=> Prephenate (R01715, EC 5.4.99.5). Catalysed by chorismate mutase: KTO58_17320.
2) Prephenate <=> Phenylpyruvate. Prephenate <=> Phenylpyruvate + H2O + CO2 (R01373, EC 4.2.1.51). Catalysed by prephenate dehydratase: KTO58_17335.
3) Phenylpyruvate <=> L-Phenylalanine. L-Phenylalanine + 2-Oxoglutarate <=> Phenylpyruvate + L-Glutamate (R00694, EC 2.6.1.1, 2.6.1.9). Catalysed by aspartate aminotransferase: KTO58_03995, KTO58_18510, KTO58_24520; histidinol-phosphate aminotransferase: hisC.

Further reactions:
* 3-Oxo-OPC8-CoA <=> OPC6-CoA. OPC6-CoA + Acetyl-CoA <=> CoA + 3-Oxo-OPC8-CoA (R07891, EC 2.3.1.16). Catalysed by acetyl-CoA acyltransferase: KTO58_13455, KTO58_28220.
* 3-Oxo-OPC6-CoA <=> OPC4-CoA. OPC4-CoA + Acetyl-CoA <=> CoA + 3-Oxo-OPC6-CoA (R07895, EC 2.3.1.16). Catalysed by acetyl-CoA acyltransferase: KTO58_13455, KTO58_28220.
* 3-Oxo-OPC4-CoA <=> (+)-7-Isojasmonic acid CoA. (+)-7-Isojasmonic acid CoA + Acetyl-CoA <=> CoA + 3-Oxo-OPC4-CoA (R07899, EC 2.3.1.16). Catalysed by acetyl-CoA acyltransferase: KTO58_13455, KTO58_28220.
* 15-cis-Phytoene <=> all-trans-Phytofluene. 15-cis-Phytoene + Acceptor <=> all-trans-Phytofluene + Reduced acceptor (R09692, EC 1.3.99.28, 1.3.99.29, 1.3.99.31). Catalysed by phytoene desaturase: crtI (KTO58_14205).
* all-trans-Phytofluene <=> all-trans-zeta-Carotene. all-trans-Phytofluene + Acceptor <=> all-trans-zeta-Carotene + Reduced acceptor (R04787, EC 1.3.99.28, 1.3.99.29, 1.3.99.31). Catalysed by phytoene desaturase: crtI.
* all-trans-zeta-Carotene <=> all-trans-Neurosporene. all-trans-zeta-Carotene + Reduced acceptor + Oxygen <=> all-trans-Neurosporene + 2 H2O + Acceptor (R04798, EC 1.3.99.26, 1.3.99.28, 1.3.99.31). Catalysed by phytoene desaturase: crtI.
* all-trans-Neurosporene <=> Lycopene. all-trans-Neurosporene + Reduced acceptor + Oxygen <=> Lycopene + Acceptor + 2 H2O (R04800, EC 1.3.99.26, 1.3.99.31). Catalysed by phytoene desaturase: crtI.
* Acetyl-CoA <=> Acetoacetyl-CoA. 2 Acetyl-CoA <=> CoA + Acetoacetyl-CoA (R00238, EC 2.3.1.16, 2.3.1.9). Catalysed by acetyl-CoA C-acetyltransferase: KTO58_07740, KTO58_16165; acetyl-CoA acyltransferase: KTO58_13455, KTO58_28220.
* trans-Anhydromevalonate 5-phosphate <=> Isopentenyl phosphate. trans-Anhydromevalonate 5-phosphate <=> Isopentenyl phosphate + CO2 (R12895, EC 4.1.1.126). Catalysed by flavin prenyltransferase: KTO58_15885.
* 1,4-Dihydroxy-2-naphthoyl-CoA <=> 1,4-Dihydroxy-2-naphthoate. 1,4-Dihydroxy-2-naphthoyl-CoA + H2O <=> 1,4-Dihydroxy-2-naphthoate + CoA (R07262, EC 3.1.2.28). Catalysed by 1,4-dihydroxy-2-naphthoyl-CoA hydrolase: KTO58_04175.
* Hydrogen peroxide <=> Oxygen. 2 Hydrogen peroxide <=> Oxygen + 2 H2O (R00009, EC 1.11.1.6). Catalysed by catalase: KTO58_14375, KTO58_20185.
* Glycine <=> L-Serine. 5,10-Methylenetetrahydrofolate + Glycine + H2O <=> Tetrahydrofolate + L-Serine (R00945, EC 2.1.2.1). Catalysed by glycine hydroxymethyltransferase: KTO58_27005.
* Hydroxypyruvate <=> D-Glycerate. D-Glycerate + NAD+ <=> Hydroxypyruvate + NADH + H+ (R01388, EC 1.1.1.29). Catalysed by glycerate dehydrogenase: KTO58_18475.
* Glycine <=> Ammonia. Glycine + Tetrahydrofolate + NAD+ <=> 5,10-Methylenetetrahydrofolate + Ammonia + CO2 + NADH + H+ (R01221, EC 1.4.1.27). Catalysed by glycine cleavage system P protein (glycine dehydrogenase): gcvP (KTO58_17205); dihydrolipoyl dehydrogenase: lpdA (KTO58_03720), lpdA (KTO58_03945), lpdA (KTO58_28075); glycine cleavage system T protein (aminomethyltransferase): gcvT (KTO58_24590); glycine cleavage system H protein: gcvH (KTO58_25640).
* Demethylmenaquinol <=> Menaquinol. Demethylmenaquinol + S-Adenosyl-L-methionine <=> Menaquinol + S-Adenosyl-L-homocysteine (R09736, EC 2.1.1.163). Catalysed by demethylmenaquinone methyltransferase / 2-methoxy-6-polyprenyl-1,4-benzoquinol methylase: ubiE (KTO58_28280).
* 4-Hydroxybenzoate + all-trans-Polyprenyl diphosphate <=> 4-Hydroxy-3-polyprenylbenzoate. all-trans-Polyprenyl diphosphate + 4-Hydroxybenzoate <=> 4-Hydroxy-3-polyprenylbenzoate + Diphosphate (R05000, EC 2.5.1.39). Catalysed by 4-hydroxybenzoate polyprenyltransferase: ubiA (KTO58_17550).
* 4-Hydroxy-3-polyprenylbenzoate <=> 2-Polyprenylphenol. 2-Polyprenylphenol + CO2 <=> 4-Hydroxy-3-polyprenylbenzoate (R04985, EC 4.1.1.98). Catalysed by 4-hydroxy-3-polyprenylbenzoate decarboxylase: KTO58_07640; flavin prenyltransferase: KTO58_15885.
* 2-Methoxy-6-all-trans-polyprenyl-1,4-benzoquinol <=> 5-Methoxy-2-methyl-3-(all-trans-polyprenyl)benzene-1,4-diol. S-Adenosyl-L-methionine + 2-Methoxy-6-all-trans-polyprenyl-1,4-benzoquinol <=> S-Adenosyl-L-homocysteine + 5-Methoxy-2-methyl-3-(all-trans-polyprenyl)benzene-1,4-diol (R09737, EC 2.1.1.201). Catalysed by demethylmenaquinone methyltransferase / 2-methoxy-6-polyprenyl-1,4-benzoquinol methylase: ubiE.
* D-Fructose 6-phosphate <=> D-Mannose 6-phosphate. D-Mannose 6-phosphate <=> D-Fructose 6-phosphate (R00772, EC 5.3.1.8). Catalysed by mannose-6-phosphate isomerase: manA (KTO58_09820).
* D-Mannose 6-phosphate <=> D-Mannose 1-phosphate (R01818, EC 5.4.2.8). Catalysed by phosphomannomutase: glmM (KTO58_17805).
* D-Mannose 1-phosphate <=> GDP-mannose. GTP + D-Mannose 1-phosphate <=> Diphosphate + GDP-mannose (R00885, EC 2.7.7.13). Catalysed by mannose-1-phosphate guanylyltransferase: KTO58_23775.
* Uroporphyrinogen III <=> Precorrin 2. 2 S-Adenosyl-L-methionine + Uroporphyrinogen III <=> 2 S-Adenosyl-L-homocysteine + Precorrin 2 (R03194, EC 2.1.1.107). Catalysed by uroporphyrin-III C-methyltransferase: cobA (KTO58_01545).
* Indoleglycerol phosphate <=> Indole. Indoleglycerol phosphate <=> Indole + D-Glyceraldehyde 3-phosphate (R02340, EC 4.2.1.20). Catalysed by tryptophan synthase alpha chain: trpA; tryptophan synthase beta chain: trpB.
* L-Methionine <=> S-Adenosyl-L-methionine. Orthophosphate + Diphosphate + S-Adenosyl-L-methionine <=> ATP + L-Methionine + H2O (R00177, EC 2.5.1.6). Catalysed by S-adenosylmethionine synthetase: metK (KTO58_08475).
* O-Phospho-L-serine <=> N-[(2S)-2-Amino-2-carboxyethyl]-L-glutamate. O-Phospho-L-serine + L-Glutamate <=> N-[(2S)-2-Amino-2-carboxyethyl]-L-glutamate + Orthophosphate (R11705, EC 2.5.1.140). Catalysed by N-(2-amino-2-carboxyethyl)-L-glutamate synthase: sbnA (KTO58_05825), sbnA (KTO58_08135).
* L-Serine <=> O-Acetyl-L-serine. L-Serine + Acetyl-CoA <=> O-Acetyl-L-serine + CoA (R00586, EC 2.3.1.30). Catalysed by serine O-acetyltransferase: KTO58_16140, KTO58_20825.
* alpha-Carotene <=> Zeinoxanthin. alpha-Carotene + 2 Reduced ferredoxin + H+ + Oxygen <=> Zeinoxanthin + 2 Oxidized ferredoxin + H2O (R07530, EC 1.14.15.24). Catalysed by beta-carotene 3-hydroxylase: KTO58_14195.
* Canthaxanthin <=> Phoenicoxanthin. Canthaxanthin + 2 Reduced ferredoxin + H+ + Oxygen <=> Phoenicoxanthin + 2 Oxidized ferredoxin + H2O (R07568, EC 1.14.15.24). Catalysed by beta-carotene 3-hydroxylase: KTO58_14195.
* Phoenicoxanthin <=> Astaxanthin. Phoenicoxanthin + 2 Reduced ferredoxin + H+ + Oxygen <=> Astaxanthin + 2 Oxidized ferredoxin + H2O (R07572, EC 1.14.15.24). Catalysed by beta-carotene 3-hydroxylase: KTO58_14195.
* L-Arogenate <=> L-Phenylalanine. L-Arogenate <=> L-Phenylalanine + H2O + CO2 (R00691, EC 4.2.1.51). Catalysed by prephenate dehydratase: KTO58_17335.
* Cadaverine => N-Hydroxycadaverine. Cadaverine + FADH2 + Oxygen <=> N-Hydroxycadaverine + FAD + H2O (R13598, EC 1.14.13.-). Catalysed by putrescine/cadaverine/1,3-diaminopropane N-hydroxylase: KTO58_13080.
* L-Histidine => Hercynine. L-Histidine + 3 S-Adenosyl-L-methionine + H+ <=> Hercynine + 3 S-Adenosyl-L-homocysteine (R01169, EC 2.1.1.44). Catalysed by L-histidine Nalpha-methyltransferase: egtD (KTO58_12830).
* trans,trans-Farnesyl diphosphate <=> di-trans,poly-cis-Undecaprenyl diphosphate. trans,trans-Farnesyl diphosphate + 8 Isopentenyl diphosphate <=> di-trans,poly-cis-Undecaprenyl diphosphate + 8 Diphosphate (R06447, EC 2.5.1.31). Catalysed by undecaprenyl diphosphate synthase: KTO58_22300.
* trans,trans-Farnesyl diphosphate <=> all-trans-Octaprenyl diphosphate. trans,trans-Farnesyl diphosphate + 5 Isopentenyl diphosphate <=> all-trans-Octaprenyl diphosphate + 5 Diphosphate (R09248, EC 2.5.1.90). Catalysed by octaprenyl-diphosphate synthase: KTO58_00130.
* Acyl-carrier protein + Malonyl-CoA <=> Malonyl-[acyl-carrier protein]. Malonyl-CoA + Acyl-carrier protein <=> CoA + Malonyl-[acyl-carrier protein] (R01626, EC 2.3.1.39). Catalysed by [acyl-carrier-protein] S-malonyltransferase: fabD (KTO58_00285).
* Acetyl-CoA <=> Malonyl-CoA. ATP + Acetyl-CoA + HCO3- <=> ADP + Orthophosphate + Malonyl-CoA (R00742, EC 6.4.1.2). Catalysed by acetyl-CoA carboxylase, biotin carboxylase subunit: accC (KTO58_18395), accC (KTO58_19450); acetyl-CoA carboxylase carboxyl transferase subunit alpha: KTO58_01465; acetyl-CoA carboxylase carboxyl transferase subunit beta: accD (KTO58_08310); acetyl-CoA carboxylase biotin carboxyl carrier protein: accB (KTO58_18400).
* Acetaldehyde <=> Acetate. Acetaldehyde + NAD+ + H2O <=> Acetate + NADH + H+ (R00710, EC 1.2.1.3). Catalysed by aldehyde dehydrogenase (NAD+): KTO58_25580, KTO58_27725.
* Acetate <=> Acetyl-CoA. ATP + Acetate + CoA <=> AMP + Diphosphate + Acetyl-CoA (R00235, EC 6.2.1.1). Catalysed by acetyl-CoA synthetase: acs (KTO58_22900).
* Propanoyl-CoA + Acetyl-CoA <=> 2-Methylacetoacetyl-CoA. Propanoyl-CoA + Acetyl-CoA <=> CoA + 2-Methylacetoacetyl-CoA (R00927, EC 2.3.1.16). Catalysed by acetyl-CoA acyltransferase: KTO58_13455, KTO58_28220.
